Pathway: Biosynthesis of nucleotide sugars - Yersinia enterocolitica (type O:5) YE53/03
KEGG pathway yee01250
Organism: Yersinia enterocolitica (type O:5) YE53/03 (Prokaryotes > Bacteria > Enterobacteria > Yersinia)
Projected from a reference pathway through KEGG orthologs, so not all of it need apply to this organism.
Class: Pathway map

UDP-MurNAc biosynthesis, Fru-6P => UDP-MurNAc (module M00995, complete in this genome)
1. D-Fructose 6-phosphate => D-Glucosamine 6-phosphate. L-Glutamine + D-Fructose 6-phosphate <=> L-Glutamate + D-Glucosamine 6-phosphate (R00768, EC 2.6.1.16). Catalysed by glutamine---fructose-6-phosphate transaminase (isomerizing): glmS (YE5303_40541).
2. D-Glucosamine 6-phosphate => alpha-D-Glucosamine 1-phosphate. alpha-D-Glucosamine 1-phosphate <=> D-Glucosamine 6-phosphate (R02060, EC 5.4.2.10). Catalysed by phosphoglucosamine mutase: mrsA (YE5303_29061).
3. alpha-D-Glucosamine 1-phosphate => N-Acetyl-alpha-D-glucosamine 1-phosphate. Acetyl-CoA + alpha-D-Glucosamine 1-phosphate <=> CoA + N-Acetyl-alpha-D-glucosamine 1-phosphate (R05332, EC 2.3.1.157). Catalysed by bifunctional UDP-N-acetylglucosamine pyrophosphorylase / glucosamine-1-phosphate N-acetyltransferase: glmU (YE5303_40551).
4. N-Acetyl-alpha-D-glucosamine 1-phosphate => UDP-N-acetyl-alpha-D-glucosamine. UTP + N-Acetyl-alpha-D-glucosamine 1-phosphate <=> Diphosphate + UDP-N-acetyl-alpha-D-glucosamine (R00416, EC 2.7.7.23). Catalysed by bifunctional UDP-N-acetylglucosamine pyrophosphorylase / glucosamine-1-phosphate N-acetyltransferase: glmU.
5. UDP-N-acetyl-alpha-D-glucosamine => UDP-N-acetyl-3-(1-carboxyvinyl)-D-glucosamine. Phosphoenolpyruvate + UDP-N-acetyl-alpha-D-glucosamine <=> UDP-N-acetyl-3-(1-carboxyvinyl)-D-glucosamine + Orthophosphate (R00660, EC 2.5.1.7). Catalysed by UDP-N-acetylglucosamine 1-carboxyvinyltransferase: murA (YE5303_02171).
6. UDP-N-acetyl-3-(1-carboxyvinyl)-D-glucosamine => UDP-N-acetylmuramate. UDP-N-acetylmuramate + NAD+ <=> UDP-N-acetyl-3-(1-carboxyvinyl)-D-glucosamine + NADH + H+ (R03191, EC 1.3.1.98). Catalysed by UDP-N-acetylmuramate dehydrogenase: murB (YE5303_43651). Alternatively: UDP-N-acetylmuramate + NADP+ <=> UDP-N-acetyl-3-(1-carboxyvinyl)-D-glucosamine + NADPH + H+ (R03192, EC 1.3.1.98). Catalysed by UDP-N-acetylmuramate dehydrogenase: murB.

ADP-LDmanHep biosynthesis, sedoheptulose-7P => ADP-LDmanHep (module M00064, complete in this genome)
1. Sedoheptulose 7-phosphate <=> D-glycero-beta-D-manno-Heptose 7-phosphate (R05645, EC 5.3.1.28). Catalysed by D-sedoheptulose 7-phosphate isomerase: gmhA (YE5303_36811).
2. D-glycero-beta-D-manno-Heptose 7-phosphate => D-glycero-beta-D-manno-Heptose 1,7-bisphosphate. ATP + D-glycero-beta-D-manno-Heptose 7-phosphate <=> ADP + D-glycero-beta-D-manno-Heptose 1,7-bisphosphate (R05646, EC 2.7.1.167). Catalysed by D-beta-D-heptose 7-phosphate kinase / D-beta-D-heptose 1-phosphate adenosyltransferase: rfaE (YE5303_02891).
3. D-glycero-beta-D-manno-Heptose 1,7-bisphosphate => D-glycero-beta-D-manno-Heptose 1-phosphate. D-glycero-beta-D-manno-Heptose 1,7-bisphosphate + H2O <=> D-glycero-beta-D-manno-Heptose 1-phosphate + Orthophosphate (R05647, EC 3.1.3.82). Catalysed by D-glycero-D-manno-heptose 1,7-bisphosphate phosphatase: YE5303_06411.
4. D-glycero-beta-D-manno-Heptose 1-phosphate => ADP-D-glycero-beta-D-manno-heptose. ATP + D-glycero-beta-D-manno-Heptose 1-phosphate <=> Diphosphate + ADP-D-glycero-beta-D-manno-heptose (R05644, EC 2.7.7.70). Catalysed by D-beta-D-heptose 7-phosphate kinase / D-beta-D-heptose 1-phosphate adenosyltransferase: rfaE.
5. ADP-D-glycero-beta-D-manno-heptose <=> ADP-L-glycero-beta-D-manno-heptose (R05176, EC 5.1.3.20). Catalysed by ADP-L-glycero-D-manno-heptose 6-epimerase: htrM (YE5303_42751).

CMP-KDO biosynthesis, ribulose-5P => CMP-KDO (module M00063, complete in this genome)
1. D-Ribulose 5-phosphate => D-Arabinose 5-phosphate. D-Arabinose 5-phosphate <=> D-Ribulose 5-phosphate (R01530, EC 5.3.1.13). Catalysed by arabinose-5-phosphate isomerase: YE5303_02091.
2. D-Arabinose 5-phosphate => 3-Deoxy-D-manno-octulosonate 8-phosphate. 3-Deoxy-D-manno-octulosonate 8-phosphate + Orthophosphate <=> Phosphoenolpyruvate + D-Arabinose 5-phosphate + H2O (R03254, EC 2.5.1.55). Catalysed by 2-dehydro-3-deoxyphosphooctonate aldolase (KDO 8-P synthase): kdsA (YE5303_16331).
3. 3-Deoxy-D-manno-octulosonate 8-phosphate => 3-Deoxy-D-manno-octulosonate. 3-Deoxy-D-manno-octulosonate 8-phosphate + H2O <=> 3-Deoxy-D-manno-octulosonate + Orthophosphate (R03350, EC 3.1.3.45). Catalysed by 3-deoxy-D-manno-octulosonate 8-phosphate phosphatase (KDO 8-P phosphatase): YE5303_02081.
4. 3-Deoxy-D-manno-octulosonate => CMP-3-deoxy-D-manno-octulosonate. CTP + 3-Deoxy-D-manno-octulosonate <=> Diphosphate + CMP-3-deoxy-D-manno-octulosonate (R03351, EC 2.7.7.38). Catalysed by 3-deoxy-manno-octulosonate cytidylyltransferase (CMP-KDO synthetase): kdsB (YE5303_13881).

Und-P-alpha-L-Ara4N biosynthesis, UDP-Glc => UDP-L-Ara4FN => Und-P-alpha-L-Ara4N (module M00761, complete in this genome)
1. UDP-glucose => UDP-glucuronate. UDP-glucose + H2O + 2 NAD+ <=> UDP-glucuronate + 2 NADH + 2 H+ (R00286, EC 1.1.1.22). Catalysed by UDPglucose 6-dehydrogenase: YE5303_17651.
2. UDP-glucuronate => UDP-L-Ara4O. UDP-glucuronate + NAD+ <=> UDP-L-Ara4O + CO2 + NADH + H+ (R07658, EC 1.1.1.305). Catalysed by UDP-4-amino-4-deoxy-L-arabinose formyltransferase / UDP-glucuronic acid dehydrogenase (UDP-4-keto-hexauronic acid decarboxylating): YE5303_20321.
3. UDP-L-Ara4O => UDP-L-Ara4N. UDP-L-Ara4O + L-Glutamate <=> UDP-L-Ara4N + 2-Oxoglutarate (R07659, EC 2.6.1.87). Catalysed by UDP-4-amino-4-deoxy-L-arabinose-oxoglutarate aminotransferase: YE5303_20341.
4. UDP-L-Ara4N => UDP-L-Ara4FN. 10-Formyltetrahydrofolate + UDP-L-Ara4N <=> Tetrahydrofolate + UDP-L-Ara4FN (R07660, EC 2.1.2.13). Catalysed by UDP-4-amino-4-deoxy-L-arabinose formyltransferase / UDP-glucuronic acid dehydrogenase (UDP-4-keto-hexauronic acid decarboxylating): YE5303_20321.
5. UDP-L-Ara4FN => Undecaprenyl phosphate alpha-L-Ara4FN. UDP-L-Ara4FN + di-trans,poly-cis-Undecaprenyl phosphate <=> Undecaprenyl phosphate alpha-L-Ara4FN + UDP (R07661, EC 2.4.2.53). Catalysed by undecaprenyl-phosphate 4-deoxy-4-formamido-L-arabinose transferase: pmrF (YE5303_20331).
6. Undecaprenyl phosphate alpha-L-Ara4FN => Undecaprenyl phosphate alpha-L-Ara4N. Undecaprenyl phosphate alpha-L-Ara4FN + H2O <=> Undecaprenyl phosphate alpha-L-Ara4N + Formate (R07662, EC 3.5.1.-). Catalysed by undecaprenyl phosphate-alpha-L-ara4FN deformylase: YE5303_20311.

dTDP-L-Rha biosynthesis, Glc-1P => dTDP-L-Rha (module M00793, complete in this genome)
1. D-Glucose 1-phosphate => dTDP-glucose. dTTP + D-Glucose 1-phosphate <=> Diphosphate + dTDP-glucose (R02328, EC 2.7.7.24). Catalysed by glucose-1-phosphate thymidylyltransferase: rffH (YE5303_41181).
2. dTDP-glucose => dTDP-4-oxo-6-deoxy-D-glucose. dTDP-glucose <=> dTDP-4-oxo-6-deoxy-D-glucose + H2O (R06513, EC 4.2.1.46). Catalysed by dTDP-glucose 4,6-dehydratase: rffG (YE5303_41171).
3. dTDP-4-oxo-6-deoxy-D-glucose <=> dTDP-4-dehydro-beta-L-rhamnose (R06514, EC 5.1.3.13). Catalysed by dTDP-4-dehydrorhamnose 3,5-epimerase: rmlC (YE5303_39031).
4. dTDP-4-dehydro-beta-L-rhamnose => dTDP-L-rhamnose. dTDP-L-rhamnose + NADP+ <=> dTDP-4-dehydro-beta-L-rhamnose + NADPH + H+ (R02777, EC 1.1.1.133). Catalysed by dTDP-4-dehydrorhamnose reductase: rmlD (YE5303_39041).

dTDP-D-Fuc4NAc biosynthesis, Glc-1P => dTDP-D-Fuc4NAc (module M01025, complete in this genome)
1. D-Glucose 1-phosphate => dTDP-glucose. Reaction R02328 (rffH), as in step 1 of module M00793.
2. dTDP-glucose => dTDP-4-oxo-6-deoxy-D-glucose. Reaction R06513 (rffG), as in step 2 of module M00793.
3. dTDP-4-oxo-6-deoxy-D-glucose => dTDP-4-amino-4,6-dideoxy-D-galactose. dTDP-4-amino-4,6-dideoxy-D-galactose + 2-Oxoglutarate <=> dTDP-4-oxo-6-deoxy-D-glucose + L-Glutamate (R04438, EC 2.6.1.59). Catalysed by dTDP-4-amino-4,6-dideoxygalactose transaminase: b3791 (YE5303_41201).
4. dTDP-4-amino-4,6-dideoxy-D-galactose => dTDP-4-acetamido-4,6-dideoxy-alpha-D-galactose. Acetyl-CoA + dTDP-4-amino-4,6-dideoxy-D-galactose <=> CoA + dTDP-4-acetamido-4,6-dideoxy-alpha-D-galactose (R10142, EC 2.3.1.210). Catalysed by dTDP-4-amino-4,6-dideoxy-D-galactose acyltransferase: b3790 (YE5303_41191).

UDP-Glc biosynthesis, Glc => UDP-Glc (module M00549, complete in this genome)
1. alpha-D-Glucose => alpha-D-Glucose 6-phosphate. ATP + alpha-D-Glucose <=> ADP + alpha-D-Glucose 6-phosphate (R01786, EC 2.7.1.2). Catalysed by glucokinase: glk (YE5303_09801).
2. alpha-D-Glucose 6-phosphate => D-Glucose 1-phosphate. D-Glucose 1-phosphate <=> alpha-D-Glucose 6-phosphate (R00959, EC 5.4.2.2). Catalysed by phosphoglucomutase: pgm (YE5303_33971).
3. D-Glucose 1-phosphate => UDP-glucose. UTP + D-Glucose 1-phosphate <=> Diphosphate + UDP-glucose (R00289, EC 2.7.7.9). Catalysed by UTP--glucose-1-phosphate uridylyltransferase: galF (YE5303_32061), galU (YE5303_32071).

UDP-Gal biosynthesis, Gal => UDP-Gal (module M00554, complete in this genome)
1. alpha-D-Galactose => alpha-D-Galactose 1-phosphate. ATP + alpha-D-Galactose <=> ADP + alpha-D-Galactose 1-phosphate (R01092, EC 2.7.1.6). Catalysed by galactokinase: galA (YE5303_33471).
2. alpha-D-Galactose 1-phosphate => UDP-alpha-D-galactose. UDP-glucose + alpha-D-Galactose 1-phosphate <=> D-Glucose 1-phosphate + UDP-alpha-D-galactose (R00955, EC 2.7.7.12). Catalysed by UDPglucose--hexose-1-phosphate uridylyltransferase: galB (YE5303_33461).

UDP-ManNAcA biosynthesis, UDP-GlcNAc => UDP-ManNAcA (module M01014, complete in this genome)
1. UDP-N-acetyl-alpha-D-glucosamine <=> UDP-N-acetyl-D-mannosamine (R00420, EC 5.1.3.14). Catalysed by UDP-N-acetylglucosamine 2-epimerase (non-hydrolysing): nfrC (YE5303_41151).
2. UDP-N-acetyl-D-mannosamine => UDP-N-acetyl-D-mannosaminouronate. UDP-N-acetyl-D-mannosamine + 2 NAD+ + H2O <=> UDP-N-acetyl-D-mannosaminouronate + 2 NADH + 2 H+ (R03317, EC 1.1.1.336). Catalysed by UDP-N-acetyl-D-mannosaminuronic acid dehydrogenase: b3787 (YE5303_41161).

GDP-DDmanHep biosynthesis, sedoheptulose-7P => GDP-DDmanHep (module M01028, partly present)
1. Sedoheptulose 7-phosphate <=> D-glycero-alpha-D-manno-Heptose 7-phosphate (R09769, EC 5.3.1.28). Catalysed by D-sedoheptulose 7-phosphate isomerase: gmhA.
2. D-glycero-alpha-D-manno-Heptose 7-phosphate => D-glycero-alpha-D-manno-Heptose 1,7-bisphosphate. Reaction R09770. No gene is listed for this step.
3. D-glycero-alpha-D-manno-Heptose 1,7-bisphosphate => D-glycero-alpha-D-manno-Heptose 1-phosphate. D-glycero-alpha-D-manno-Heptose 1,7-bisphosphate + H2O <=> D-glycero-alpha-D-manno-Heptose 1-phosphate + Orthophosphate (R09771, EC 3.1.3.83). Catalysed by D-glycero-D-manno-heptose 1,7-bisphosphate phosphatase: YE5303_06411.
4. D-glycero-alpha-D-manno-Heptose 1-phosphate => GDP-D-glycero-alpha-D-manno-heptose. Reaction R09772. No gene is listed for this step.

Further reactions
- UDP-N-acetyl-alpha-D-glucosamine => UDP-2-acetamido-4-dehydro-2,6-dideoxyglucose. UDP-N-acetyl-alpha-D-glucosamine <=> UDP-2-acetamido-4-dehydro-2,6-dideoxyglucose + H2O (R10266, EC 4.2.1.135). Catalysed by UDP-N-acetylglucosamine 4,6-dehydratase: wbcP (YE5303_35441).
- D-Fructose 6-phosphate <=> D-Mannose 6-phosphate. D-Mannose 6-phosphate <=> D-Fructose 6-phosphate (R00772, EC 5.3.1.8). Catalysed by mannose-6-phosphate isomerase: manA (YE5303_18641), manA (YE5303_39531).
- 1,6-Anhydro-N-acetyl-beta-muramate => N-Acetylmuramic acid 6-phosphate. ATP + 1,6-Anhydro-N-acetyl-beta-muramate + H2O <=> ADP + N-Acetylmuramic acid 6-phosphate (R12755, EC 2.7.1.170). Catalysed by anhydro-N-acetylmuramic acid kinase: YE5303_19851.
- N-Acetyl-D-glucosamine => N-Acetyl-D-glucosamine 6-phosphate. ATP + N-Acetyl-D-glucosamine <=> ADP + N-Acetyl-D-glucosamine 6-phosphate (R01201, EC 2.7.1.59). Catalysed by N-acetylglucosamine kinase: YE5303_14971.
- UDP-glucose <=> UDP-alpha-D-galactose (R00291, EC 5.1.3.2). Catalysed by UDP-glucose 4-epimerase: galD (YE5303_33451), galE (YE5303_35421).
- D-Glucose 1-phosphate => ADP-glucose. ATP + D-Glucose 1-phosphate <=> Diphosphate + ADP-glucose (R00948, EC 2.7.7.27). Catalysed by glucose-1-phosphate adenylyltransferase: glgC2 (YE5303_23831), glgC (YE5303_38421).
- alpha-D-Glucose 6-phosphate <=> D-Fructose 6-phosphate (R13199, EC 5.3.1.9). Catalysed by glucose-6-phosphate isomerase: pgi (YE5303_00101).
- D-Fructose => D-Fructose 6-phosphate. ATP + D-Fructose <=> ADP + D-Fructose 6-phosphate (R00760, EC 2.7.1.4). Catalysed by fructokinase: scrK (YE5303_27741), YE5303_36431, YE5303_39611.

Modules complete in this genome
- CMP-KDO biosynthesis, ribulose-5P => CMP-KDO (M00063)
- ADP-LDmanHep biosynthesis, sedoheptulose-7P => ADP-LDmanHep (M00064)
- UDP-Glc biosynthesis, Glc => UDP-Glc (M00549)
- Und-P-alpha-L-Ara4N biosynthesis, UDP-Glc => UDP-L-Ara4FN => Und-P-alpha-L-Ara4N (M00761)
- UDP-Gal biosynthesis, Gal => UDP-Gal (M00554)
- dTDP-L-Rha biosynthesis, Glc-1P => dTDP-L-Rha (M00793)
- UDP-GlcNAc biosynthesis, prokaryotes, Fru-6P => UDP-GlcNAc (M00909)
- UDP-MurNAc biosynthesis, Fru-6P => UDP-MurNAc (M00995)
- UDP-ManNAcA biosynthesis, UDP-GlcNAc => UDP-ManNAcA (M01014)
- dTDP-D-Fuc4NAc biosynthesis, Glc-1P => dTDP-D-Fuc4NAc (M01025)
